Rectum.out.p_ctg.gfa.seq.fa.len.circular.fa.058 (ParkinsonLab/ChickenGIT_modeling): indole-3-acetate biosynthesis IV (bacteria)
Organism: an organism or community that the file does not name
8 reactions and 1 gene.

1. Acetamide amidohydrolase, EC 3.5.1.4
   H2O + Acetamide => Acetate + NH3  (cytosol)
   Genes: Rectum_out_p_ctg_gfa_seq_fa_len_circular_1381154_1379706

2. 2-phenylacetamide amidohydrolase, EC 3.5.1.4
   H2O + H+ + 2-Phenylacetamide => NH3 + PACT  (cytosol)
   Genes: Rectum_out_p_ctg_gfa_seq_fa_len_circular_1381154_1379706

3. Indole-3-acetamide amidohydrolase, EC 3.5.1.4
   H2O + Indole-3-acetamide => NH3 + Indoleacetate  (cytosol)
   Genes: Rectum_out_p_ctg_gfa_seq_fa_len_circular_1381154_1379706

4. 4-Guanidinobutanamide amidohydrolase, EC 3.5.1.4
   H2O + 4-Guanidinobutanamide => NH3 + 4-Guanidinobutanoate  (cytosol)
   Genes: Rectum_out_p_ctg_gfa_seq_fa_len_circular_1381154_1379706

5. AMID5, EC 3.5.1.4
   H2O + Acrylamide => NH3 + Acrylate  (cytosol)
   Genes: Rectum_out_p_ctg_gfa_seq_fa_len_circular_1381154_1379706

6. Acylamide aminohydrolase, EC 3.5.1.4
   H2O + Benzamide => NH3 + Benzoate  (cytosol)
   Genes: Rectum_out_p_ctg_gfa_seq_fa_len_circular_1381154_1379706

7. Monocarboxylic acid amide amidohydrolase, EC 3.5.1.4
   H2O + Monocarboxylic acid amide => NH3 + Carboxylic acid  (cytosol)
   Genes: Rectum_out_p_ctg_gfa_seq_fa_len_circular_1381154_1379706

8. Nicotinamidase, EC 3.5.1.4
   H2O + Nicotinamide => NH3 + Niacin  (cytosol)
   Genes: Rectum_out_p_ctg_gfa_seq_fa_len_circular_1381154_1379706